De Novo Triacylglycerol Biosynthesis TG(19:0/i-21:0/i-20:0) (SMP0159643, PW161312)

Organism: Bos taurus
Category: Metabolite Pathway / Metabolic
Propagated by homology from SMP0033539

Description:
A triglyceride (TG, triacylglycerol, TAG, or triacylglyceride) is an ester derived from glycerol and three fatty acids. Triglycerides are the main constituents of body fat in humans and other animals, as well as vegetable fat. They are also present in the blood to enable the bidirectional transference of adipose fat and blood glucose from the liver, and are a major component of human skin oils. (Wikipedia) De novo biosynthesis of triglycerides is also known as the phosphatidic acid pathway, and it is mainly associated with the liver and adipose tissue. All membrane-localized enzymes are coloured dark green in the image. First, dihydroxyacetone phosphate (or glycerone phosphate) from glycolysis is used by the cytosolic enzyme glycerol-3-phosphate dehydrogenase [NAD(+)] to synthesize sn-glycerol 3-phosphate. Second, the mitochondrial outer membrane enzyme glycerol-3-phosphate acyltransferase esterifies an acyl-group to the sn-1 position of sn-glycerol 3-phosphate to form 1-acyl-sn-glycerol 3-phosphate (lysophosphatidic acid or LPA). The next three steps are localized to the endoplasmic reticulum membrane. The enzyme 1-acyl-sn-glycerol-3-phosphate acyltransferase converts LPA into phosphatidic acid (1,2-diacyl-sn-glycerol 3-phosphate) by esterifying an acyl-group to the sn-2 position of the glycerol backbone. Next, magnesium-dependent phosphatidate phosphatase catalyzes the conversion of phosphatidic acid into diacylglycerol. Last, the enzyme diacylglycerol O-acyltransferase synthesizes triacylglycerol from diacylglycerol and a fatty acyl-CoA.

Proteins:
Glycerol-3-phosphate dehydrogenase [NAD(+)], cytoplasmic (GPD1, Q5EA88)

Metabolites:
Coenzyme A; DG(19:0/i-21:0/0:0); Dihydroxyacetone phosphate; Glycerol 3-phosphate; Hydrogen Ion; Isoeicosanoyl-CoA; Isoheneicosanoyl-CoA; LysoPA(19:0/0:0); NAD; NADH; Nonadecanoyl-CoA; PA(19:0/i-21:0); Phosphate; TG(19:0/i-21:0/i-20:0); Water

Reactions among these elements:
1. Dihydroxyacetone phosphate + NADH => Glycerol 3-phosphate + NAD; enzyme: Glycerol-3-phosphate dehydrogenase [NAD(+)], cytoplasmic (GPD1)
2. Nonadecanoyl-CoA + Glycerol 3-phosphate => Coenzyme A + LysoPA(19:0/0:0); enzyme: Glycerol-3-phosphate acyltransferase (GNPAT), glycerol-3-phosphate acyltransferase
3. LysoPA(19:0/0:0) + Isoheneicosanoyl-CoA => Coenzyme A + PA(19:0/i-21:0); enzyme: 1-Acyl-sn-glycerol-3-phosphate acyltransferase (AGPAT1)
4. PA(19:0/i-21:0) + Water => DG(19:0/i-21:0/0:0) + Phosphate; enzyme: Phosphatidate phosphatase
5. DG(19:0/i-21:0/0:0) + Isoeicosanoyl-CoA => TG(19:0/i-21:0/i-20:0) + Coenzyme A; enzyme: Diacylglycerol O-acyltransferase

References:
PMID 16305752, PMID 16276094, PMID 11860120, PMID 19393038, PMID 11827942, PMID 12077321